AGORA2 Providencia stuartii ATCC 25827: Terpenoid backbone biosynthesis
Organism: Providencia stuartii ATCC 25827
10 reactions and 7 genes.
Reactions are grouped by the subsystem they have in other AGORA2 strains.

1. 1-deoxy-D-xylulose 5-phosphate synthase, EC 4.1.3.37
   Glyceraldehyde 3-phosphate + H+ + Pyruvate → CO2 + 1-deoxy-D-xylulose 5-phosphate  (cytoplasm)
   Genes: 471874.6.4144.peg
   MetaNetX MNXR55306

2. 1-deoxy-D-xylulose reductoisomerase, reversible, EC 1.1.1.267
   1-deoxy-D-xylulose 5-phosphate + H+ + NADPH ⇌ 2-C-methyl-D-erythritol 4-phosphate + NADP+  (cytoplasm)
   Genes: 471874.6.peg.440
   MetaNetX MNXR1818

3. 2-C-methyl-D-erythritol 4-phosphate cytidylyltransferase, EC 2.7.7.60
   2-C-methyl-D-erythritol 4-phosphate + CTP + H+ → 4-(cytidine 5-diphospho)-2-C-methyl-D-erythritol + Diphosphate  (cytoplasm)
   Genes: 471874.6.peg.2834
   MetaNetX MNXR69431

4. 4-(cytidine 5-diphospho)-2-C-methyl-D-erythritol kinase, EC 2.7.1.148
   4-(cytidine 5-diphospho)-2-C-methyl-D-erythritol + ATP → 2-phospho-4-(cytidine 5-diphospho)-2-C-methyl-D-erythritol + ADP + H+  (cytoplasm)
   Genes: 471874.6.peg.1579
   MetaNetX MNXR1102

5. 2-C-methyl-D-erythritol 2,4-cyclodiphosphate synthase, EC 4.6.1.12
   2-phospho-4-(cytidine 5-diphospho)-2-C-methyl-D-erythritol → 2-C-methyl-D-erythritol 2,4-cyclodiphosphate + CMP  (cytoplasm)
   Genes: 471874.6.peg.2833
   MetaNetX MNXR3474

6. 2C-methyl-D-erythritol 2,4 cyclodiphosphate dehydratase, EC 1.17.7.1
   2-C-methyl-D-erythritol 2,4-cyclodiphosphate + NADH → 1-hydroxy-2-methyl-2-(E)-butenyl 4-diphosphate + H2O + NAD+  (cytoplasm)
   Genes: 471874.6.peg.2355
   MetaNetX MNXR55700

7. 1-hydroxy-2-methyl-2-(E)-butenyl 4-diphosphate reductase (dmpp), EC 1.17.1.2
   1-hydroxy-2-methyl-2-(E)-butenyl 4-diphosphate + H+ + NADH → Dimethylallyl diphosphate + H2O + NAD+  (cytoplasm)
   Genes: 471874.6.peg.4081
   MetaNetX MNXR68731

8. 4-hydroxy-3-methylbut-2-enyl diphosphate reductase (NADP), reversible, EC 1.17.1.2
   1-hydroxy-2-methyl-2-(E)-butenyl 4-diphosphate + H+ + NADPH ⇌ Dimethylallyl diphosphate + H2O + NADP+  (cytoplasm)
   Genes: 471874.6.peg.4081
   MetaNetX MNXR71767

9. 1-hydroxy-2-methyl-2-(E)-butenyl 4-diphosphate reductase (ipdp), EC 1.17.1.2
   1-hydroxy-2-methyl-2-(E)-butenyl 4-diphosphate + H+ + NADH → H2O + Isopentenyl diphosphate + NAD+  (cytoplasm)
   Genes: 471874.6.peg.4081
   MetaNetX MNXR55660

10. isopentenyl-diphosphateNAD(P)+ oxidoreductase, EC 1.17.1.2
   1-hydroxy-2-methyl-2-(E)-butenyl 4-diphosphate + H+ + NADPH → H2O + Isopentenyl diphosphate + NADP+  (cytoplasm)
   Genes: 471874.6.peg.4081
   MetaNetX MNXR57060

Genes: 471874.6.peg.1579, 471874.6.peg.4081, 471874.6.peg.440, 471874.6.4144.peg, 471874.6.peg.2355, 471874.6.peg.2833, 471874.6.peg.2834